methylglyoxal degradation III in an organism or community that the file does not name
Subsystem of BU (cumbof/muODE), a genome-scale metabolic model of an organism or community that the file does not name. It holds 27 reactions and 3 genes.

1. Glycerol:NAD+ oxidoreductase (rxn00763_c0), EC 1.1.1.21
   NAD + Glycerol <=> H+ + NADH + D-Glyceraldehyde  (cytosol)
   Genes: CP102263_1_427 or CP102263_1_448
   KEGG R01036; MetaNetX MNXR95709

2. Glycerol:NADP+ oxidoreductase (rxn00765_c0), EC 1.1.1.21
   NADP + Glycerol <=> H+ + NADPH + D-Glyceraldehyde  (cytosol)
   Genes: CP102263_1_2161 or CP102263_1_427 or CP102263_1_448
   KEGG R01041; MetaNetX MNXR95711

3. Xylitol:NADP+ oxidoreductase (rxn01043_c0), EC 1.1.1.21
   NADP + Xylitol <=> H+ + NADPH + Xylose  (cytosol)
   Genes: CP102263_1_2161 or CP102263_1_427
   KEGG R01431; MetaNetX MNXR105261

4. L-Arabitol:NAD+ 1-oxidoreductase (rxn01290_c0), EC 1.1.1.21
   NAD + L-Lyxitol <=> H+ + NADH + L-Arabinose  (cytosol)
   Genes: CP102263_1_2161 or CP102263_1_427
   KEGG R01758; MetaNetX MNXR107157

5. L-Arabitol:NADP+ 1-oxidoreductase (rxn01291_c0), EC 1.1.1.21
   NADP + L-Lyxitol <=> H+ + NADPH + L-Arabinose  (cytosol)
   Genes: CP102263_1_2161 or CP102263_1_427
   KEGG R01759; MetaNetX MNXR107158

6. D-Glucitol:NADP+ 1-oxidoreductase (rxn01310_c0), EC 1.1.1.21
   NADP + Sorbitol <=> H+ + D-Glucose + NADPH  (cytosol)
   Genes: CP102263_1_2161 or CP102263_1_427

7. Propane-1,2-diol:NAD+ 1-oxidoreductase (rxn01879_c0), EC 1.1.1.21
   NADP + 1,2-Propanediol <=> H+ + NADPH + Lactaldehyde  (cytosol)
   Genes: CP102263_1_2161 or CP102263_1_427
   KEGG R02259, R02577; MetaNetX MNXR107414

8. Lactaldehyde:NAD+ 1-oxidoreductase (rxn01835_c0), EC 1.1.1.21
   NAD + Lactaldehyde <=> H+ + NADH + 2-Oxopropanal  (cytosol)
   Genes: CP102263_1_2161 or CP102263_1_427
   KEGG R02531, R10715; MetaNetX MNXR95715

9. (R)-Lactaldehyde:NAD+ oxidoreductase (rxn01831_c0), EC 1.1.1.21
   NAD + D-Lactaldehyde <=> H+ + NADH + 2-Oxopropanal  (cytosol)
   Genes: CP102263_1_2161 or CP102263_1_427
   KEGG R02527; MetaNetX MNXR101008

10. aldose reductase (methylglyoxal) (rxn01832_c0), EC 1.1.1.21
   H+ + NADPH + 2-Oxopropanal <=> NADP + Acetol  (cytosol)
   Genes: CP102263_1_2161 or CP102263_1_427
   KEGG R02528; MetaNetX MNXR95788

11. Lactaldehyde:NAD+ 1-oxidoreductase (rxn15341_c0), EC 1.1.1.21
   NAD + L-Lactaldehyde <=> H+ + NADH + 2-Oxopropanal  (cytosol)
   Genes: CP102263_1_2161 or CP102263_1_427

12. Alditol:NAD+ 1-oxidoreductase (rxn06252_c0), EC 1.1.1.21
   NAD + Alditol <=> H+ + NADH + Aldose  (cytosol)
   Genes: CP102263_1_2161 or CP102263_1_427
   KEGG R02819; MetaNetX MNXR107749

13. Alditol:NADP+ 1-oxidoreductase (rxn06253_c0), EC 1.1.1.21
   NADP + Alditol <=> H+ + NADPH + Aldose  (cytosol)
   Genes: CP102263_1_2161 or CP102263_1_427
   KEGG R02820; MetaNetX MNXR107750

14. galactitol:NAD+ 1-oxidoreductase (rxn11551_c0), EC 1.1.1.21
   H+ + NADH + Galactose <=> NAD + Dulcose  (cytosol)
   Genes: CP102263_1_2161 or CP102263_1_427
   KEGG R01093; MetaNetX MNXR106821

15. galactitol:NADP+ 1-oxidoreductase (rxn11552_c0), EC 1.1.1.21
   H+ + NADPH + Galactose <=> NADP + Dulcose  (cytosol)
   Genes: CP102263_1_2161 or CP102263_1_427
   KEGG R01095; MetaNetX MNXR100003

16. galactitol:NAD+ 1-oxidoreductase (rxn15122_c0), EC 1.1.1.21
   H+ + NADH + beta D-Galactose <=> NAD + Dulcose  (cytosol)
   Genes: CP102263_1_2161 or CP102263_1_427

17. galactitol:NAD+ 1-oxidoreductase (rxn15123_c0), EC 1.1.1.21
   H+ + NADH + alpha-D-Galactose <=> NAD + Dulcose  (cytosol)
   Genes: CP102263_1_2161 or CP102263_1_427

18. galactitol:NADP+ 1-oxidoreductase (rxn15126_c0), EC 1.1.1.21
   H+ + NADPH + beta D-Galactose <=> NADP + Dulcose  (cytosol)
   Genes: CP102263_1_2161 or CP102263_1_427

19. galactitol:NADP+ 1-oxidoreductase (rxn15127_c0), EC 1.1.1.21
   H+ + NADPH + alpha-D-Galactose <=> NADP + Dulcose  (cytosol)
   Genes: CP102263_1_2161 or CP102263_1_427

20. xylitol:NADP+ oxidoreductase (rxn15189_c0), EC 1.1.1.21
   NADP + Xylitol <=> H+ + NADPH + alpha-D-Xylose  (cytosol)
   Genes: CP102263_1_2161 or CP102263_1_427

21. xylitol:NADP+ oxidoreductase (rxn15190_c0), EC 1.1.1.21
   NADP + Xylitol <=> H+ + NADPH + beta-D-Xylose  (cytosol)
   Genes: CP102263_1_2161 or CP102263_1_427

22. L-Arabitol:NAD+ 1-oxidoreductase (rxn15238_c0), EC 1.1.1.21
   NAD + L-Lyxitol <=> H+ + NADH + beta-L-Arabinose  (cytosol)
   Genes: CP102263_1_2161 or CP102263_1_427

23. L-Arabitol:NADP+ 1-oxidoreductase (rxn15240_c0), EC 1.1.1.21
   NADP + L-Lyxitol <=> H+ + NADPH + beta-L-Arabinose  (cytosol)
   Genes: CP102263_1_2161 or CP102263_1_427

24. L-Arabitol:NAD+ 1-oxidoreductase (rxn15239_c0), EC 1.1.1.21
   NAD + L-Lyxitol <=> H+ + NADH + alpha-L-Arabinose  (cytosol)
   Genes: CP102263_1_2161 or CP102263_1_427

25. L-Arabitol:NADP+ 1-oxidoreductase (rxn15241_c0), EC 1.1.1.21
   NADP + L-Lyxitol <=> H+ + NADPH + alpha-L-Arabinose  (cytosol)
   Genes: CP102263_1_2161 or CP102263_1_427

26. Propane-1,2-diol:NAD+ 1-oxidoreductase (rxn15345_c0), EC 1.1.1.21
   NADP + (2S)-propane-1,2-diol <=> H+ + NADPH + L-Lactaldehyde  (cytosol)
   Genes: CP102263_1_2161 or CP102263_1_427

27. Propane-1,2-diol:NAD+ 1-oxidoreductase (rxn15346_c0), EC 1.1.1.21
   NADP + (R)-1,2-Propanediol <=> H+ + NADPH + D-Lactaldehyde  (cytosol)
   Genes: CP102263_1_2161 or CP102263_1_427